One subsystem of AGORA2 Helicobacter pylori HP260BFii, a genome-scale metabolic model of Helicobacter pylori HP260BFii, version 2.01: 6 reactions and 6 genes.
Reactions are grouped by the subsystem they have in other AGORA2 strains.

- ADP [cytoplasm] + 4 H+ [periplasm] + phosphate [cytoplasm] => ATP [cytoplasm] + H2O [cytoplasm] + 3 H+ [cytoplasm]. ATP synthase (four protons for one ATP), periplasmatic, no gene assigned.
- 2 Ferrocytochrome C + 2 H+ + 0.5 O2 => 2 Ferricytochrome c + H2O in the cytoplasm. cytochrome-c oxidase (2 protons) (EC 1.9.3.1), encoded by HMPREF1451_RS07585 or HMPREF1451_RS07580 or HMPREF1451_RS07575 or HMPREF1451_RS07570.
- 4 H+ [cytoplasm] + Menaquinol 8 [cytoplasm] + 0.5 O2 [cytoplasm] => H2O [cytoplasm] + 4 H+ [periplasm] + Menaquinone 8 [cytoplasm]. Cytochrome oxidase, proton pump (Menaquinol), periplasmatic, no gene assigned.
- 2 Fe2+ + H+ + NAD+ <=> 2 Fe3+ + NADH in the cytoplasm. Fe2 NAD oxidoreductase, encoded by HMPREF1451_RS09300.
- H+ + NADH + Riboflavin => NAD+ + Reduced riboflavin in the cytoplasm. flavin reductase (NAD) (EC 1.5.1.36, 1.5.1.41), encoded by HMPREF1451_RS05785.
- 4.5 H+ [cytoplasm] + NADH [cytoplasm] + Ubiquinone-8 [cytoplasm] => 3.5 H+ [periplasm] + NAD+ [cytoplasm] + Ubiquinol-8 [cytoplasm]. NADH dehydrogenase (ubiquinone-8 & 3.5 protons), periplasmatic, no gene assigned.

Genes: HMPREF1451_RS07585, HMPREF1451_RS07580, HMPREF1451_RS07575, HMPREF1451_RS07570, HMPREF1451_RS09300, HMPREF1451_RS05785

Subsystem: Respiration